One subsystem of 2702.164 (emmamglass/bacterialvaginosis_interactions), a genome-scale metabolic model of Gardnerella vaginalis: 60 reactions and 56 genes.
The model file names no subsystems; reactions are grouped by the subsystem or pathway that their identifiers have in BiGG, VMH, KEGG or MetaCyc, so a group may be only a fragment of its pathway.
The model names genes by KEGG entries, such as gak:X907_0578. These are probably homologs, not this organism's own genes.

1. Sulfate Adenylyltransferase, EC 2.7.7.4
   PPi + APS → ATP + Sulfate  (cytosol)
   Genes: gak:X907_0578 or rpe:RPE_1761 or rpd:RPD_1153 or azt:TSH58p_03810 or pmob:HG718_01310 or abq:ABAZ39_06030

2. Adenylylsulfate Kinase, EC 2.7.1.25
   ATP + APS ⇌ 3-phosphoadenylylsulfate + ADP + H+  (cytosol)
   Genes: gak:X907_0578 or rpe:RPE_1761 or rpd:RPD_1153 or azt:TSH58p_03810 or pmob:HG718_01310 or abq:ABAZ39_06030

3. 1-(5'-Phosphoribosyl)-5-Amino-4-Imidazolecarboxamide:Pyrophosphate Phosphoribosyltransferase, EC 2.4.2.7
   5-Amino-4-imidazolecarboxyamide + PRPP → AICAR + PPi + H+  (cytosol)
   Genes: gvg:HMPREF0421_20854 or psl:Psta_3613 or syf:Synpcc7942_2454

4. 10-Formyltetrahydrofolate:5'-phosphoribosyl-5-amino-4-, EC 2.1.2.3
   10-Formyltetrahydrofolate + AICAR ⇌ Tetrahydrofolate + FAICAR  (cytosol)
   Genes: gvh:HMPREF9231_0718

5. Phosphoribosylglycinamide Formyltransferase, EC 2.1.2.2
   10-Formyltetrahydrofolate + GAR ⇌ H+ + Tetrahydrofolate + N-Formyl-GAR  (cytosol)
   Genes: gvg:HMPREF0421_20872

6. Phosphoribosylformylglycinamidine Synthase, EC 6.3.5.3
   N-Formyl-GAR + H2O + ATP + L-Glutamine → ADP + Phosphate + L-Glutamate + H+ + 5'-Phosphoribosylformylglycinamidine  (cytosol)
   Genes: gvh:HMPREF9231_0694

7. Phosphoribosylformylglycinamidine Cyclo-Ligase, EC 6.3.3.1
   5'-Phosphoribosylformylglycinamidine + ATP ⇌ ADP + Phosphate + H+ + AIR  (cytosol)
   Genes: ruk:A4V00_16220 or clt:CM240_2724 or erm:EYR00_11420 or bpro:PMF13cell1_05378 or gva:HMPREF0424_1033

8. 5-Amino-1-(5-Phospho-D-Ribosyl)Imidazole:Carbon-Dioxide Ligase (Adp-Forming), EC 6.3.4.18
   AIR + ATP + H2CO3 → 5-phosphoribosyl-5-carboxyaminoimidazole + ADP + Phosphate + 2 H+  (cytosol)
   Genes: gvg:HMPREF0421_20882

9. IMP 1,2-hydrolase (decyclizing), EC 2.1.2.3, 3.5.4.10
   FAICAR → IMP + H2O  (cytosol)
   Genes: gvh:HMPREF9231_0718

10. IMP dehydrogenase, EC 1.1.1.205
   H2O + NAD + IMP ⇌ XMP + NADH + H+  (cytosol)
   Genes: gvh:HMPREF9231_0768 or gvg:HMPREF0421_20943

11. Gmp Synthetase, EC 6.3.4.1, 6.3.5.2
   ATP + NH3 + XMP → PPi + AMP + 3 H+ + GMP  (cytosol)
   Genes: gvh:HMPREF9231_0973

12. Guanylate Kinase, EC 2.7.4.8
   ATP + H+ + GMP ⇌ ADP + GDP  (cytosol)
   Genes: gvg:HMPREF0421_20760

13. 5'-AMP nucleotidase, EC 3.1.3.5
   H2O + GMP ⇌ Phosphate + Guanosine  (cytosol)
   Genes: bih:BIP78_1623

14. Guanosine ribohydrolase, EC 3.2.2.1
   Guanosine + H2O ⇌ Guanine + beta-D-Ribofuranose  (cytosol)
   Genes: gvg:HMPREF0421_21146 or gvh:HMPREF9231_1032 or gva:HMPREF0424_1044

15. Diphosphate 5-Phospho-Alpha-D-Ribosyltransferase, EC 2.4.2.22, 2.4.2.7, 2.4.2.8
   PRPP + Guanine → GMP + PPi + H+  (cytosol)
   Genes: gvg:HMPREF0421_20854 or gvh:HMPREF9231_0433 or psl:Psta_3613 or syf:Synpcc7942_2454 or gvg:HMPREF0421_20441

16. Inosinase, EC 3.2.2.1, 3.2.2.2
   Inosine + H2O ⇌ HYXN + beta-D-Ribofuranose  (cytosol)
   Genes: gvg:HMPREF0421_21146 or gvh:HMPREF9231_1032 or gva:HMPREF0424_1044

17. Hypoxanthine Phosphoribosyltransferase, EC 2.4.2.8
   PRPP + HYXN → PPi + H+ + IMP  (cytosol)
   Genes: gvg:HMPREF0421_20441

18. ADENYLOSUCCINATE-SYNTHASE-RXN, EC 6.3.4.4
   GTP + L-Aspartate + IMP → Phosphate + GDP + 2 H+ + Adenylosuccinate  (cytosol)
   Genes: gvh:HMPREF9231_1337

19. 6-N-(1,2-dicarboxyethyl)AMP AMP-lyase, EC 4.3.2.2
   Adenylosuccinate ⇌ AMP + Fumarate  (cytosol)
   Genes: gvh:HMPREF9231_0908

20. 6-N-(1,2-Dicarboxyethyl)Amp Amp-Lyase, EC 4.3.2.2
   SAICAR ⇌ Fumarate + AICAR  (cytosol)
   Genes: gvh:HMPREF9231_0908

21. 5'-AMP nucleotidase, EC 3.1.3.5, 3.1.3.99
   H2O + IMP ⇌ Phosphate + Inosine  (cytosol)
   Genes: bih:BIP78_1623

22. N-Ribosyladenine Ribohydrolase, EC 3.2.2.1, 3.2.2.7
   Adenosine + H2O ⇌ Adenine + beta-D-Ribofuranose  (cytosol)
   Genes: gvg:HMPREF0421_21146 or gvh:HMPREF9231_1032 or gva:HMPREF0424_1044

23. ADENPRIBOSYLTRAN-RXN, EC 2.4.2.7, 2.4.2.8
   PRPP + Adenine → PPi + AMP + H+  (cytosol)
   Genes: gvg:HMPREF0421_20854 or psl:Psta_3613 or syf:Synpcc7942_2454 or gvg:HMPREF0421_20441

24. Amp Phosphoribohydrolase, EC 3.2.2.4
   H2O + AMP ⇌ alpha-D-Ribose 5-phosphate + Adenine  (cytosol)
   Genes: prag:EKN56_03970

25. GMP synthase, EC 6.3.5.2
   H2O + ATP + L-Glutamine + XMP → PPi + AMP + L-Glutamate + 3 H+ + GMP  (cytosol)
   Genes: gvh:HMPREF9231_0973

26. Xanthosine 5'-Phosphate Phosphohydrolase, EC 3.1.3.5
   H2O + XMP → Phosphate + Xanthosine  (cytosol)
   Genes: bih:BIP78_1623

27. RXN0-363, EC 3.2.2.1, 3.2.2.8
   Xanthosine + H2O ⇌ D-Ribose + XAN  (cytosol)
   Genes: gvg:HMPREF0421_21146 or gvh:HMPREF9231_1032 or gva:HMPREF0424_1044

28. Xmp:Pyrophosphate Phosphoribosyltransferase, EC 2.4.2.22, 2.4.2.8
   PRPP + XAN → PPi + H+ + XMP  (cytosol)
   Genes: gvh:HMPREF9231_0433 or gvg:HMPREF0421_20441

29. 3.6.4.9-RXN, EC 3.6.1.15, 3.6.1.3, 3.6.1.5
   H2O + ATP → ADP + Phosphate + H+  (cytosol)
   Genes: cki:Calkr_2296 or cnk:EG343_20690 or cmq:B840_02390

30. 5-carboxyamino-1-(5-phospho-D-ribosyl)imidazole carboxymutase, EC 5.4.99.18
   5'-Phosphoribosyl-4-carboxy-5-aminoimidazole → 5-phosphoribosyl-5-carboxyaminoimidazole + H+  (cytosol)
   Genes: gvg:HMPREF0421_20883

31. GTP:pyruvate 2-O-phosphotransferase, EC 2.7.1.40
   GDP + Phosphoenolpyruvate + H+ ⇌ GTP + Pyruvate  (cytosol)
   Genes: gvg:HMPREF0421_20976

32. dATP:pyruvate O2-phosphotransferase, EC 2.7.1.40
   dGDP + Phosphoenolpyruvate + H+ ⇌ Pyruvate + dGTP  (cytosol)
   Genes: gvg:HMPREF0421_20976

33. dATP:pyruvate 2-O-phosphotransferase, EC 2.7.1.40
   dADP + Phosphoenolpyruvate + H+ ⇌ dATP + Pyruvate  (cytosol)
   Genes: gvg:HMPREF0421_20976

34. dGTP triphosphohydrolase, EC 3.1.5.1
   dGTP + H2O ⇌ Deoxyguanosine + Triphosphate + H+  (cytosol)
   Genes: gvg:HMPREF0421_20910

35. 2'-Deoxyguanosine 5'-triphosphate diphosphohydrolase, EC 3.6.1.-, 3.6.1.19
   H2O + dGTP → PPi + 2 H+ + dGMP  (cytosol)
   Genes: gvh:HMPREF9231_1158 or cst:CLOST_0588

36. Dgmp Phosphotransferase, EC 2.7.4.12, 2.7.4.8
   dGMP + ATP + H+ ⇌ ADP + dGDP  (cytosol)
   Genes: gvg:HMPREF0421_20760

37. 2'-Deoxyguanosine 5'-diphosphate:oxidized-thioredoxin, EC 1.17.4.1
   GDP + trdrd ⇌ H2O + dGDP + trdox  (cytosol)
   Genes: jpo:G7058_09485 or gva:HMPREF0424_0176 or mev:Metev_0772 or gvh:HMPREF9231_0189

38. 2'-Deoxyadenosine 5'-diphosphate:oxidized-thioredoxin, EC 1.17.4.1
   ADP + trdrd ⇌ H2O + dADP + trdox  (cytosol)
   Genes: jpo:G7058_09485 or gva:HMPREF0424_0176 or mev:Metev_0772 or gvh:HMPREF9231_0189

39. Atp:Damp Phosphotransferase, EC 2.7.4.11, 2.7.4.3
   dAMP + ATP + H+ ⇌ ADP + dADP  (cytosol)
   Genes: gvg:HMPREF0421_21262

40. 2'-Deoxyguanosine 5'-monophosphate phosphohydrolase, EC 3.1.3.5
   H2O + dGMP → Phosphate + Deoxyguanosine  (cytosol)
   Genes: bih:BIP78_1623

41. Phosphoribosylaminoimidazole-Succinocarboxamide Synthetase, EC 6.3.2.6
   ATP + L-Aspartate + 5'-Phosphoribosyl-4-carboxy-5-aminoimidazole → ADP + Phosphate + 2 H+ + SAICAR  (cytosol)
   Genes: gvh:HMPREF9231_0695

42. P1,P4-Bis(5'-nucleosyl)-tetraphosphate nucleotidohydrolase, EC 3.6.1.17
   XppppX + H2O → XTP + H+ + XMP  (cytosol)
   Genes: pas:Pars_2202

43. XTP pyrophosphohydrolase, EC 3.6.1.-, 3.6.1.19, 3.6.1.66
   XTP + H2O → PPi + 2 H+ + XMP  (cytosol)
   Genes: gvh:HMPREF9231_1158 or cst:CLOST_0588

44. Bis(5'-Nucleosyl)-Tetraphosphatase (Asymmetrical), EC 3.6.1.17
   GppppG + H2O → GTP + H+ + GMP  (cytosol)
   Genes: pas:Pars_2202

45. Adenylate Cyclase, Nucleus, EC 4.6.1.1
   ATP → cAMP + PPi + H+  (cytosol)
   Genes: aba:Acid345_2395 or arp:NIES39_A07050 or lfs:HFV01_24045 or ter:Tery_3412

46. Guanylate Cyclase, Nucleus, EC 4.6.1.1, 4.6.1.2
   GTP → cGMP + PPi + H+  (cytosol)
   Genes: aba:Acid345_2395 or arp:NIES39_A07050 or lfs:HFV01_24045 or ter:Tery_3412

47. Glutamine Ribosylpyrophosphate 5-Phosphate Amidotransferase, EC 2.4.2.14
   H2O + L-Glutamine + PRPP → 5-Phosphoribosylamine + PPi + L-Glutamate + H+  (cytosol)
   Genes: gvg:HMPREF0421_20875

48. Phosphoribosylglycinamide Synthetase, EC 6.3.4.13
   ATP + Glycine + 5-Phosphoribosylamine → GAR + ADP + Phosphate + H+  (cytosol)
   Genes: gvg:HMPREF0421_20877

49. 2'-Deoxyinosine-5'-triphosphate pyrophosphohydrolase, EC 3.6.1.-, 3.6.1.19
   dITP + H2O → dIMP + PPi + 2 H+  (cytosol)
   Genes: gvh:HMPREF9231_1158 or cst:CLOST_0588

50. GTP diphosphohydrolase (diphosphate-forming), EC 3.6.1.19, 3.6.1.8
   H2O + GTP → PPi + 2 H+ + GMP  (cytosol)
   Genes: gvh:HMPREF9231_1158 or cst:CLOST_0588

51. Inosine 5'-triphosphate pyrophosphohydrolase, EC 3.6.1.-, 3.6.1.19, 3.6.1.8
   ITP + H2O → PPi + 2 H+ + IMP  (cytosol)
   Genes: gvh:HMPREF9231_1158 or cst:CLOST_0588

52. Gtp Diphosphokinase, EC 2.7.6.5
   ATP + GTP ⇌ Guanosine 5'-triphosphate,3'-diphosphate + AMP + 2 H+  (cytosol)
   Genes: gvh:HMPREF9231_0928 or gvg:HMPREF0421_21112

53. Guanosine-5'-Triphosphate,3'-Diphosphate Pyrophosphatase, EC 3.6.1.11, 3.6.1.40
   H2O + Guanosine 5'-triphosphate,3'-diphosphate → Phosphate + H+ + Guanosine 3',5'-bis(diphosphate)  (cytosol)
   Genes: gvg:HMPREF0421_20721

54. Guanosine-3',5'-bis(diphosphate) 3'-pyrophosphohydrolase, EC 3.1.7.2
   Guanosine 3',5'-bis(diphosphate) + H2O → PPi + GDP  (cytosol)
   Genes: gvh:HMPREF9231_0928

55. Adenylokinase, EC 2.7.4.3
   ATP + AMP + H+ ⇌ 2 ADP  (cytosol)
   Genes: gvg:HMPREF0421_21262

56. 5'-Nucleotidase, EC 3.1.3.5
   H2O + AMP → Phosphate + Adenosine  (cytosol)
   Genes: bih:BIP78_1623

57. 2'-Deoxyadenosine 5'-monophosphate phosphohydrolase, EC 3.1.3.5
   H2O + dAMP → Deoxyadenosine + Phosphate  (cytosol)
   Genes: bih:BIP78_1623

58. APS:ATP adenylyltransferase, EC 2.7.7.53
   ATP + APS → Sulfate + H+ + AppppA  (cytosol)
   Genes: sta:STHERM_c10710

59. P1,P4-Bis(5'-Adenosyl)-Tetraphosphate Adenylohydrolase, EC 3.6.1.17, 3.6.1.61
   AppppA + H2O ⇌ ATP + AMP + H+  (cytosol)
   Genes: pas:Pars_2202

60. ADP:ATP adenylyltransferase, EC 2.7.7.53
   ATP + ADP → Phosphate + H+ + AppppA  (cytosol)
   Genes: sta:STHERM_c10710

Genes: gvh:HMPREF9231_0718, gvg:HMPREF0421_21146, gvh:HMPREF9231_1032, gva:HMPREF0424_1044, gak:X907_0578, rpe:RPE_1761, rpd:RPD_1153, azt:TSH58p_03810, pmob:HG718_01310, abq:ABAZ39_06030, gvg:HMPREF0421_20910, gvg:HMPREF0421_20854, psl:Psta_3613, syf:Synpcc7942_2454, gvg:HMPREF0421_20441, gvh:HMPREF9231_0433, cki:Calkr_2296, cnk:EG343_20690, cmq:B840_02390, gvg:HMPREF0421_20883, gvg:HMPREF0421_20976, gvh:HMPREF9231_0768, gvg:HMPREF0421_20943, gvh:HMPREF9231_0908, gvg:HMPREF0421_20882, ruk:A4V00_16220, clt:CM240_2724, erm:EYR00_11420, bpro:PMF13cell1_05378, gva:HMPREF0424_1033, gvg:HMPREF0421_20760, gvh:HMPREF9231_0695, pas:Pars_2202, aba:Acid345_2395, arp:NIES39_A07050, lfs:HFV01_24045, ter:Tery_3412, jpo:G7058_09485, gva:HMPREF0424_0176, mev:Metev_0772, gvh:HMPREF9231_0189, prag:EKN56_03970, gvg:HMPREF0421_20875, gvh:HMPREF9231_1337, gvh:HMPREF9231_1158, cst:CLOST_0588, gvh:HMPREF9231_0928, gvg:HMPREF0421_21112, gvg:HMPREF0421_20877, gvh:HMPREF9231_0694, gvg:HMPREF0421_20872, gvg:HMPREF0421_20721, gvh:HMPREF9231_0973, gvg:HMPREF0421_21262, bih:BIP78_1623, sta:STHERM_c10710

Subsystem: Purine metabolism